Photorhabdus_luminescens_subsp._laumondii_TTO1_SEED_model (yw595/SEED): Valine degradation
Organism: Photorhabdus laumondii subsp. laumondii TTO1
5 reactions and 5 genes.

1. (S)-3-Hydroxyisobutyryl-CoA hydro-lyase (rxn02949), EC 4.2.1.17
   H2O + Methacrylyl-CoA <=> (S)-3-Hydroxyisobutyryl-CoA  (cytosol)
   Genes: (peg.3053) or (peg.4198)

2. 3-Hydroxy-2-methylpropanoate:NAD+ oxidoreductase (rxn01480), EC 1.1.1.31
   NAD + 3-Hydroxyisobutyrate <=> NADH + H+ + 3-Oxo-2-methylpropanoate  (cytosol)
   Genes: (peg.3053) or (peg.4198)

3. 2-methylpropanoyl-CoA:enzyme N6-(dihydrolipoyl)lysine (rxn01925), EC 2.3.1.168
   Dihydrolipoamide + Isobutyryl-CoA <=> CoA + S-(2-Methylpropionyl)-dihydrolipoamide  (cytosol)
   Genes: peg.2654

4. rxn07431, EC 1.2.4.4
   Lipoamide + 2-Methyl-1-hydroxypropyl-TPP <=> TPP + S-(2-Methylpropionyl)-dihydrolipoamide  (cytosol)
   Genes: (peg.1775) or (peg.2653)

5. rxn07430, EC 1.2.4.4
   TPP + H+ + 3-Methyl-2-oxobutanoate => CO2 + 2-Methyl-1-hydroxypropyl-TPP  (cytosol)
   Genes: (peg.1775) or (peg.2653)

Genes: peg.3053, peg.4198, peg.1775, peg.2653, peg.2654